Organism: Homo sapiens

## Associated metabolites
PC(22:6(4Z,7Z,10Z,13Z,16Z,19Z)/22:6(5Z,7Z,10Z,13Z,16Z,19Z)-OH(4)); PC(22:6(4Z,7Z,10Z,13Z,16Z,19Z)/22:6(5Z,8E,10Z,13Z,15E,19Z)-2OH(7S, 17S)); PC(22:6(4Z,7Z,10Z,13Z,16Z,19Z)/5-iso PGF2VI); PC(22:6(4Z,7Z,10Z,13Z,16Z,19Z)/6 keto-PGF1alpha); PC(22:6(4Z,7Z,10Z,13Z,16Z,19Z)/LTE4); PC(22:6(4Z,7Z,10Z,13Z,16Z,19Z)/PGD1); PC(22:6(4Z,7Z,10Z,13Z,16Z,19Z)/PGD2); PC(22:6(4Z,7Z,10Z,13Z,16Z,19Z)/PGE1); PC(22:6(4Z,7Z,10Z,13Z,16Z,19Z)/PGE2); PC(22:6(4Z,7Z,10Z,13Z,16Z,19Z)/PGF1alpha); PC(22:6(4Z,7Z,10Z,13Z,16Z,19Z)/PGF2alpha); PC(22:6(4Z,7Z,10Z,13Z,16Z,19Z)/PGJ2); PC(22:6(4Z,7Z,10Z,13Z,16Z,19Z)/TXB2); PC(22:6(4Z,7Z,11E,13Z,15E,19Z)-2OH(10S,17)/14:0); PC(22:6(4Z,7Z,11E,13Z,15E,19Z)-2OH(10S,17)/14:1(9Z)); PC(22:6(4Z,7Z,11E,13Z,15E,19Z)-2OH(10S,17)/15:0); PC(22:6(4Z,7Z,11E,13Z,15E,19Z)-2OH(10S,17)/16:0); PC(22:6(4Z,7Z,11E,13Z,15E,19Z)-2OH(10S,17)/16:1(9Z)); PC(22:6(4Z,7Z,11E,13Z,15E,19Z)-2OH(10S,17)/17:0); PC(22:6(4Z,7Z,11E,13Z,15E,19Z)-2OH(10S,17)/18:0); PC(22:6(4Z,7Z,11E,13Z,15E,19Z)-2OH(10S,17)/18:1(11Z)); PC(22:6(4Z,7Z,11E,13Z,15E,19Z)-2OH(10S,17)/18:1(9Z)); PC(22:6(4Z,7Z,11E,13Z,15E,19Z)-2OH(10S,17)/18:2(9Z,12Z)); PC(22:6(4Z,7Z,11E,13Z,15E,19Z)-2OH(10S,17)/18:3(6Z,9Z,12Z)); PC(22:6(4Z,7Z,11E,13Z,15E,19Z)-2OH(10S,17)/18:3(9Z,12Z,15Z)); PC(22:6(4Z,7Z,11E,13Z,15E,19Z)-2OH(10S,17)/18:4(6Z,9Z,12Z,15Z)); PC(22:6(4Z,7Z,11E,13Z,15E,19Z)-2OH(10S,17)/20:0); PC(22:6(4Z,7Z,11E,13Z,15E,19Z)-2OH(10S,17)/20:1(11Z)); PC(22:6(4Z,7Z,11E,13Z,15E,19Z)-2OH(10S,17)/20:2(11Z,14Z)); PC(22:6(4Z,7Z,11E,13Z,15E,19Z)-2OH(10S,17)/20:3(5Z,8Z,11Z)); PC(22:6(4Z,7Z,11E,13Z,15E,19Z)-2OH(10S,17)/20:3(8Z,11Z,14Z)); PC(22:6(4Z,7Z,11E,13Z,15E,19Z)-2OH(10S,17)/20:4(5Z,8Z,11Z,14Z)); PC(22:6(4Z,7Z,11E,13Z,15E,19Z)-2OH(10S,17)/20:4(8Z,11Z,14Z,17Z)); PC(22:6(4Z,7Z,11E,13Z,15E,19Z)-2OH(10S,17)/20:5(5Z,8Z,11Z,14Z,17Z)); PC(22:6(4Z,7Z,11E,13Z,15E,19Z)-2OH(10S,17)/22:0); PC(22:6(4Z,7Z,11E,13Z,15E,19Z)-2OH(10S,17)/22:1(13Z)); PC(22:6(4Z,7Z,11E,13Z,15E,19Z)-2OH(10S,17)/22:2(13Z,16Z)); PC(22:6(4Z,7Z,11E,13Z,15E,19Z)-2OH(10S,17)/22:3(10Z,13Z,16Z)); PC(22:6(4Z,7Z,11E,13Z,15E,19Z)-2OH(10S,17)/22:4(7Z,10Z,13Z,16Z)); PC(22:6(4Z,7Z,11E,13Z,15E,19Z)-2OH(10S,17)/22:5(4Z,7Z,10Z,13Z,16Z)); PC(22:6(4Z,7Z,11E,13Z,15E,19Z)-2OH(10S,17)/22:5(7Z,10Z,13Z,16Z,19Z)); PC(22:6(4Z,7Z,11E,13Z,15E,19Z)-2OH(10S,17)/22:6(4Z,7Z,10Z,13Z,16Z,19Z)); PC(22:6(4Z,7Z,11E,13Z,15E,19Z)-2OH(10S,17)/24:0); PC(22:6(4Z,7Z,11E,13Z,15E,19Z)-2OH(10S,17)/24:1(15Z)); PC(22:6(4Z,7Z,11E,13Z,15E,19Z)-2OH(10S,17)/2:0); PC(22:6(4Z,7Z,11E,13Z,15E,19Z)-2OH(10S,17)/DiMe(11,3)); PC(22:6(4Z,7Z,11E,13Z,15E,19Z)-2OH(10S,17)/DiMe(11,5)); PC(22:6(4Z,7Z,11E,13Z,15E,19Z)-2OH(10S,17)/DiMe(13,5)); PC(22:6(4Z,7Z,11E,13Z,15E,19Z)-2OH(10S,17)/DiMe(9,3)); PC(22:6(4Z,7Z,11E,13Z,15E,19Z)-2OH(10S,17)/DiMe(9,5)); PC(22:6(4Z,7Z,11E,13Z,15E,19Z)-2OH(10S,17)/P-16:0); PC(22:6(4Z,7Z,11E,13Z,15E,19Z)-2OH(10S,17)/P-18:0); PC(22:6(4Z,7Z,11E,13Z,15E,19Z)-2OH(10S,17)/P-18:1(11Z)); PC(22:6(4Z,7Z,11E,13Z,15E,19Z)-2OH(10S,17)/P-18:1(9Z)); PC(22:6(4Z,8Z,10Z,13Z,16Z,19Z)-OH(7)/14:0); PC(22:6(4Z,8Z,10Z,13Z,16Z,19Z)-OH(7)/14:1(9Z)); PC(22:6(4Z,8Z,10Z,13Z,16Z,19Z)-OH(7)/15:0); PC(22:6(4Z,8Z,10Z,13Z,16Z,19Z)-OH(7)/16:0); PC(22:6(4Z,8Z,10Z,13Z,16Z,19Z)-OH(7)/16:1(9Z)); PC(22:6(4Z,8Z,10Z,13Z,16Z,19Z)-OH(7)/17:0); PC(22:6(4Z,8Z,10Z,13Z,16Z,19Z)-OH(7)/18:0); PC(22:6(4Z,8Z,10Z,13Z,16Z,19Z)-OH(7)/18:1(11Z)); PC(22:6(4Z,8Z,10Z,13Z,16Z,19Z)-OH(7)/18:1(9Z)); PC(22:6(4Z,8Z,10Z,13Z,16Z,19Z)-OH(7)/18:2(9Z,12Z)); PC(22:6(4Z,8Z,10Z,13Z,16Z,19Z)-OH(7)/18:3(6Z,9Z,12Z)); PC(22:6(4Z,8Z,10Z,13Z,16Z,19Z)-OH(7)/18:3(9Z,12Z,15Z)); PC(22:6(4Z,8Z,10Z,13Z,16Z,19Z)-OH(7)/18:4(6Z,9Z,12Z,15Z)); PC(22:6(4Z,8Z,10Z,13Z,16Z,19Z)-OH(7)/20:0); PC(22:6(4Z,8Z,10Z,13Z,16Z,19Z)-OH(7)/20:1(11Z)); PC(22:6(4Z,8Z,10Z,13Z,16Z,19Z)-OH(7)/20:2(11Z,14Z)); PC(22:6(4Z,8Z,10Z,13Z,16Z,19Z)-OH(7)/20:3(5Z,8Z,11Z)); PC(22:6(4Z,8Z,10Z,13Z,16Z,19Z)-OH(7)/20:3(8Z,11Z,14Z)); PC(22:6(4Z,8Z,10Z,13Z,16Z,19Z)-OH(7)/20:4(5Z,8Z,11Z,14Z)); PC(22:6(4Z,8Z,10Z,13Z,16Z,19Z)-OH(7)/20:4(8Z,11Z,14Z,17Z)); PC(22:6(4Z,8Z,10Z,13Z,16Z,19Z)-OH(7)/20:5(5Z,8Z,11Z,14Z,17Z)); PC(22:6(4Z,8Z,10Z,13Z,16Z,19Z)-OH(7)/22:0); PC(22:6(4Z,8Z,10Z,13Z,16Z,19Z)-OH(7)/22:1(13Z)); PC(22:6(4Z,8Z,10Z,13Z,16Z,19Z)-OH(7)/22:2(13Z,16Z)); PC(22:6(4Z,8Z,10Z,13Z,16Z,19Z)-OH(7)/22:3(10Z,13Z,16Z)); PC(22:6(4Z,8Z,10Z,13Z,16Z,19Z)-OH(7)/22:4(7Z,10Z,13Z,16Z)); PC(22:6(4Z,8Z,10Z,13Z,16Z,19Z)-OH(7)/22:5(4Z,7Z,10Z,13Z,16Z)); PC(22:6(4Z,8Z,10Z,13Z,16Z,19Z)-OH(7)/22:5(7Z,10Z,13Z,16Z,19Z)); PC(22:6(4Z,8Z,10Z,13Z,16Z,19Z)-OH(7)/22:6(4Z,7Z,10Z,13Z,16Z,19Z)); PC(22:6(4Z,8Z,10Z,13Z,16Z,19Z)-OH(7)/24:0); PC(22:6(4Z,8Z,10Z,13Z,16Z,19Z)-OH(7)/24:1(15Z)); PC(22:6(4Z,8Z,10Z,13Z,16Z,19Z)-OH(7)/2:0); PC(22:6(4Z,8Z,10Z,13Z,16Z,19Z)-OH(7)/DiMe(11,3)); PC(22:6(4Z,8Z,10Z,13Z,16Z,19Z)-OH(7)/DiMe(11,5)); PC(22:6(4Z,8Z,10Z,13Z,16Z,19Z)-OH(7)/DiMe(13,5)); PC(22:6(4Z,8Z,10Z,13Z,16Z,19Z)-OH(7)/DiMe(9,3)); PC(22:6(4Z,8Z,10Z,13Z,16Z,19Z)-OH(7)/DiMe(9,5)); PC(22:6(4Z,8Z,10Z,13Z,16Z,19Z)-OH(7)/P-16:0); PC(22:6(4Z,8Z,10Z,13Z,16Z,19Z)-OH(7)/P-18:0); PC(22:6(4Z,8Z,10Z,13Z,16Z,19Z)-OH(7)/P-18:1(11Z)); PC(22:6(4Z,8Z,10Z,13Z,16Z,19Z)-OH(7)/P-18:1(9Z)); PC(22:6(5Z,7Z,10Z,13Z,16Z,19Z)-OH(4)/14:0); PC(22:6(5Z,7Z,10Z,13Z,16Z,19Z)-OH(4)/14:1(9Z)); PC(22:6(5Z,7Z,10Z,13Z,16Z,19Z)-OH(4)/15:0); PC(22:6(5Z,7Z,10Z,13Z,16Z,19Z)-OH(4)/16:0); PC(22:6(5Z,7Z,10Z,13Z,16Z,19Z)-OH(4)/16:1(9Z)); PC(22:6(5Z,7Z,10Z,13Z,16Z,19Z)-OH(4)/17:0); PC(22:6(5Z,7Z,10Z,13Z,16Z,19Z)-OH(4)/18:0); PC(22:6(5Z,7Z,10Z,13Z,16Z,19Z)-OH(4)/18:1(11Z)); PC(22:6(5Z,7Z,10Z,13Z,16Z,19Z)-OH(4)/18:1(9Z)); PC(22:6(5Z,7Z,10Z,13Z,16Z,19Z)-OH(4)/18:2(9Z,12Z)); PC(22:6(5Z,7Z,10Z,13Z,16Z,19Z)-OH(4)/18:3(6Z,9Z,12Z)); PC(22:6(5Z,7Z,10Z,13Z,16Z,19Z)-OH(4)/18:3(9Z,12Z,15Z)); PC(22:6(5Z,7Z,10Z,13Z,16Z,19Z)-OH(4)/18:4(6Z,9Z,12Z,15Z)); PC(22:6(5Z,7Z,10Z,13Z,16Z,19Z)-OH(4)/20:0); PC(22:6(5Z,7Z,10Z,13Z,16Z,19Z)-OH(4)/20:1(11Z)); PC(22:6(5Z,7Z,10Z,13Z,16Z,19Z)-OH(4)/20:2(11Z,14Z)); PC(22:6(5Z,7Z,10Z,13Z,16Z,19Z)-OH(4)/20:3(5Z,8Z,11Z)); PC(22:6(5Z,7Z,10Z,13Z,16Z,19Z)-OH(4)/20:3(8Z,11Z,14Z)); PC(22:6(5Z,7Z,10Z,13Z,16Z,19Z)-OH(4)/20:4(5Z,8Z,11Z,14Z)); PC(22:6(5Z,7Z,10Z,13Z,16Z,19Z)-OH(4)/20:4(8Z,11Z,14Z,17Z)); PC(22:6(5Z,7Z,10Z,13Z,16Z,19Z)-OH(4)/20:5(5Z,8Z,11Z,14Z,17Z)); PC(22:6(5Z,7Z,10Z,13Z,16Z,19Z)-OH(4)/22:0); PC(22:6(5Z,7Z,10Z,13Z,16Z,19Z)-OH(4)/22:1(13Z)); PC(22:6(5Z,7Z,10Z,13Z,16Z,19Z)-OH(4)/22:2(13Z,16Z)); PC(22:6(5Z,7Z,10Z,13Z,16Z,19Z)-OH(4)/22:3(10Z,13Z,16Z)); PC(22:6(5Z,7Z,10Z,13Z,16Z,19Z)-OH(4)/22:4(7Z,10Z,13Z,16Z)); PC(22:6(5Z,7Z,10Z,13Z,16Z,19Z)-OH(4)/22:5(4Z,7Z,10Z,13Z,16Z)); PC(22:6(5Z,7Z,10Z,13Z,16Z,19Z)-OH(4)/22:5(7Z,10Z,13Z,16Z,19Z)); PC(22:6(5Z,7Z,10Z,13Z,16Z,19Z)-OH(4)/22:6(4Z,7Z,10Z,13Z,16Z,19Z)); PC(22:6(5Z,7Z,10Z,13Z,16Z,19Z)-OH(4)/24:0); PC(22:6(5Z,7Z,10Z,13Z,16Z,19Z)-OH(4)/24:1(15Z)); PC(22:6(5Z,7Z,10Z,13Z,16Z,19Z)-OH(4)/2:0); PC(22:6(5Z,7Z,10Z,13Z,16Z,19Z)-OH(4)/DiMe(11,3)); PC(22:6(5Z,7Z,10Z,13Z,16Z,19Z)-OH(4)/DiMe(11,5)); PC(22:6(5Z,7Z,10Z,13Z,16Z,19Z)-OH(4)/DiMe(13,5)); PC(22:6(5Z,7Z,10Z,13Z,16Z,19Z)-OH(4)/DiMe(9,3)); PC(22:6(5Z,7Z,10Z,13Z,16Z,19Z)-OH(4)/DiMe(9,5)); PC(22:6(5Z,7Z,10Z,13Z,16Z,19Z)-OH(4)/P-16:0); PC(22:6(5Z,7Z,10Z,13Z,16Z,19Z)-OH(4)/P-18:0); PC(22:6(5Z,7Z,10Z,13Z,16Z,19Z)-OH(4)/P-18:1(11Z)); PC(22:6(5Z,7Z,10Z,13Z,16Z,19Z)-OH(4)/P-18:1(9Z)); PC(22:6(5Z,8E,10Z,13Z,15E,19Z)-2OH(7S, 17S)/14:0); PC(22:6(5Z,8E,10Z,13Z,15E,19Z)-2OH(7S, 17S)/14:1(9Z)); PC(22:6(5Z,8E,10Z,13Z,15E,19Z)-2OH(7S, 17S)/15:0); PC(22:6(5Z,8E,10Z,13Z,15E,19Z)-2OH(7S, 17S)/16:0); PC(22:6(5Z,8E,10Z,13Z,15E,19Z)-2OH(7S, 17S)/16:1(9Z)); PC(22:6(5Z,8E,10Z,13Z,15E,19Z)-2OH(7S, 17S)/17:0); PC(22:6(5Z,8E,10Z,13Z,15E,19Z)-2OH(7S, 17S)/18:0); PC(22:6(5Z,8E,10Z,13Z,15E,19Z)-2OH(7S, 17S)/18:1(11Z)); PC(22:6(5Z,8E,10Z,13Z,15E,19Z)-2OH(7S, 17S)/18:1(9Z)); PC(22:6(5Z,8E,10Z,13Z,15E,19Z)-2OH(7S, 17S)/18:2(9Z,12Z)); PC(22:6(5Z,8E,10Z,13Z,15E,19Z)-2OH(7S, 17S)/18:3(6Z,9Z,12Z)); PC(22:6(5Z,8E,10Z,13Z,15E,19Z)-2OH(7S, 17S)/18:3(9Z,12Z,15Z)); PC(22:6(5Z,8E,10Z,13Z,15E,19Z)-2OH(7S, 17S)/18:4(6Z,9Z,12Z,15Z)); PC(22:6(5Z,8E,10Z,13Z,15E,19Z)-2OH(7S, 17S)/20:0); PC(22:6(5Z,8E,10Z,13Z,15E,19Z)-2OH(7S, 17S)/20:1(11Z)); PC(22:6(5Z,8E,10Z,13Z,15E,19Z)-2OH(7S, 17S)/20:2(11Z,14Z)); PC(22:6(5Z,8E,10Z,13Z,15E,19Z)-2OH(7S, 17S)/20:3(5Z,8Z,11Z)); PC(22:6(5Z,8E,10Z,13Z,15E,19Z)-2OH(7S, 17S)/20:3(8Z,11Z,14Z)); PC(22:6(5Z,8E,10Z,13Z,15E,19Z)-2OH(7S, 17S)/20:4(5Z,8Z,11Z,14Z)); PC(22:6(5Z,8E,10Z,13Z,15E,19Z)-2OH(7S, 17S)/20:4(8Z,11Z,14Z,17Z)); PC(22:6(5Z,8E,10Z,13Z,15E,19Z)-2OH(7S, 17S)/20:5(5Z,8Z,11Z,14Z,17Z)); PC(22:6(5Z,8E,10Z,13Z,15E,19Z)-2OH(7S, 17S)/22:0); PC(22:6(5Z,8E,10Z,13Z,15E,19Z)-2OH(7S, 17S)/22:1(13Z)); PC(22:6(5Z,8E,10Z,13Z,15E,19Z)-2OH(7S, 17S)/22:2(13Z,16Z)); PC(22:6(5Z,8E,10Z,13Z,15E,19Z)-2OH(7S, 17S)/22:3(10Z,13Z,16Z)); PC(22:6(5Z,8E,10Z,13Z,15E,19Z)-2OH(7S, 17S)/22:4(7Z,10Z,13Z,16Z)); PC(22:6(5Z,8E,10Z,13Z,15E,19Z)-2OH(7S, 17S)/22:5(4Z,7Z,10Z,13Z,16Z)); PC(22:6(5Z,8E,10Z,13Z,15E,19Z)-2OH(7S, 17S)/22:5(7Z,10Z,13Z,16Z,19Z)); PC(22:6(5Z,8E,10Z,13Z,15E,19Z)-2OH(7S, 17S)/22:6(4Z,7Z,10Z,13Z,16Z,19Z)); PC(22:6(5Z,8E,10Z,13Z,15E,19Z)-2OH(7S, 17S)/24:0); PC(22:6(5Z,8E,10Z,13Z,15E,19Z)-2OH(7S, 17S)/24:1(15Z)); PC(22:6(5Z,8E,10Z,13Z,15E,19Z)-2OH(7S, 17S)/2:0); PC(22:6(5Z,8E,10Z,13Z,15E,19Z)-2OH(7S, 17S)/DiMe(11,3)); PC(22:6(5Z,8E,10Z,13Z,15E,19Z)-2OH(7S, 17S)/DiMe(11,5)); PC(22:6(5Z,8E,10Z,13Z,15E,19Z)-2OH(7S, 17S)/DiMe(13,5)); PC(22:6(5Z,8E,10Z,13Z,15E,19Z)-2OH(7S, 17S)/DiMe(9,3)); PC(22:6(5Z,8E,10Z,13Z,15E,19Z)-2OH(7S, 17S)/DiMe(9,5)); PC(22:6(5Z,8E,10Z,13Z,15E,19Z)-2OH(7S, 17S)/P-16:0); PC(22:6(5Z,8E,10Z,13Z,15E,19Z)-2OH(7S, 17S)/P-18:0); PC(22:6(5Z,8E,10Z,13Z,15E,19Z)-2OH(7S, 17S)/P-18:1(11Z)); PC(22:6(5Z,8E,10Z,13Z,15E,19Z)-2OH(7S, 17S)/P-18:1(9Z)); PC(24:0/18:1(12Z)-2OH(9,10)); PC(24:0/18:1(12Z)-O(9S,10R)); PC(24:0/18:1(9Z)-O(12,13)); PC(24:0/18:2(10E,12Z)+=O(9)); PC(24:0/18:2(9Z,11E)+=O(13)); PC(24:0/18:3(10,12,15)-OH(9)); PC(24:0/18:3(9,11,15)-OH(13)); PC(24:0/20:3(5Z,11Z,14Z)-O(8,9)); PC(24:0/20:3(5Z,8Z,11Z)-O(14R,15S)); PC(24:0/20:3(5Z,8Z,14Z)-O(11S,12R)); PC(24:0/20:3(6,8,11)-OH(5)); PC(24:0/20:3(8Z,11Z,14Z)-2OH(5,6)); PC(24:0/20:3(8Z,11Z,14Z)-O(5,6)); PC(24:0/20:4(5E,8Z,12Z,14Z)-OH(11R)); PC(24:0/20:4(5Z,7E,11Z,14Z)-OH(9)); PC(24:0/20:4(5Z,8Z,10E,14Z)-OH(12S)); PC(24:0/20:4(5Z,8Z,11Z,13E)+=O(15)); PC(24:0/20:4(5Z,8Z,11Z,13E)-OH(15S)); PC(24:0/20:4(5Z,8Z,11Z,14Z)-OH(16R)); PC(24:0/20:4(5Z,8Z,11Z,14Z)-OH(17)); PC(24:0/20:4(5Z,8Z,11Z,14Z)-OH(18R)); PC(24:0/20:4(5Z,8Z,11Z,14Z)-OH(19S)); PC(24:0/20:4(5Z,8Z,11Z,14Z)-OH(20)); PC(24:0/20:4(6E,8Z,11Z,13E)-2OH(5S,15S)); PC(24:0/20:4(6E,8Z,11Z,14Z)+=O(5)); PC(24:0/20:4(6E,8Z,11Z,14Z)-OH(5S)); PC(24:0/20:4(6Z,8E,10E,14Z)-2OH(5S,12R)); PC(24:0/20:4(7E,9E,11Z,13E)-3OH(5S,6R,15S)); PC(24:0/20:4(8Z,11Z,14Z,17Z)-2OH(5S,6R)); PC(24:0/20:5(5Z,8Z,10E,14Z,17Z)-OH(12)); PC(24:0/20:5(5Z,8Z,11Z,14Z,16E)-OH(18)); PC(24:0/20:5(5Z,8Z,11Z,14Z,16E)-OH(18R)); PC(24:0/20:5(6E,8Z,11Z,14Z,17Z)-OH(5)); PC(24:0/20:5(7Z,9Z,11E,13E,17Z)-3OH(5,6,15)); PC(24:0/22:5(4Z,7Z,10Z,13Z,19Z)-O(16,17)); PC(24:0/22:6(4Z,7Z,10Z,12E,16Z,19Z)-OH(14)); PC(24:0/22:6(4Z,7Z,10Z,13E,15E,19Z)-OH(17)); PC(24:0/22:6(4Z,7Z,11E,13Z,15E,19Z)-2OH(10S,17)); PC(24:0/22:6(4Z,8Z,10Z,13Z,16Z,19Z)-OH(7)); PC(24:0/22:6(5Z,7Z,10Z,13Z,16Z,19Z)-OH(4)); PC(24:0/22:6(5Z,8E,10Z,13Z,15E,19Z)-2OH(7S, 17S)); PC(24:0/5-iso PGF2VI); PC(24:0/6 keto-PGF1alpha); PC(24:0/LTE4); PC(24:0/PGD1); PC(24:0/PGD2); PC(24:0/PGE1); PC(24:0/PGE2); PC(24:0/PGF1alpha); PC(24:0/PGF2alpha); PC(24:0/PGJ2); PC(24:0/TXB2); PC(24:1(15Z)/18:1(12Z)-2OH(9,10)); PC(24:1(15Z)/18:1(12Z)-O(9S,10R)); PC(24:1(15Z)/18:1(9Z)-O(12,13)); PC(24:1(15Z)/18:2(10E,12Z)+=O(9)); PC(24:1(15Z)/18:2(9Z,11E)+=O(13)); PC(24:1(15Z)/18:3(10,12,15)-OH(9)); PC(24:1(15Z)/18:3(9,11,15)-OH(13)); PC(24:1(15Z)/20:3(5Z,11Z,14Z)-O(8,9)); PC(24:1(15Z)/20:3(5Z,8Z,11Z)-O(14R,15S)); PC(24:1(15Z)/20:3(5Z,8Z,14Z)-O(11S,12R)); PC(24:1(15Z)/20:3(6,8,11)-OH(5)); PC(24:1(15Z)/20:3(8Z,11Z,14Z)-2OH(5,6)); PC(24:1(15Z)/20:3(8Z,11Z,14Z)-O(5,6)); PC(24:1(15Z)/20:4(5E,8Z,12Z,14Z)-OH(11R)); PC(24:1(15Z)/20:4(5Z,7E,11Z,14Z)-OH(9)); PC(24:1(15Z)/20:4(5Z,8Z,10E,14Z)-OH(12S)); PC(24:1(15Z)/20:4(5Z,8Z,11Z,13E)+=O(15)); PC(24:1(15Z)/20:4(5Z,8Z,11Z,13E)-OH(15S)); PC(24:1(15Z)/20:4(5Z,8Z,11Z,14Z)-OH(16R)); PC(24:1(15Z)/20:4(5Z,8Z,11Z,14Z)-OH(17)); PC(24:1(15Z)/20:4(5Z,8Z,11Z,14Z)-OH(18R)); PC(24:1(15Z)/20:4(5Z,8Z,11Z,14Z)-OH(19S)); PC(24:1(15Z)/20:4(5Z,8Z,11Z,14Z)-OH(20)); PC(24:1(15Z)/20:4(6E,8Z,11Z,13E)-2OH(5S,15S)); PC(24:1(15Z)/20:4(6E,8Z,11Z,14Z)+=O(5)); PC(24:1(15Z)/20:4(6E,8Z,11Z,14Z)-OH(5S)); PC(24:1(15Z)/20:4(6Z,8E,10E,14Z)-2OH(5S,12R)); PC(24:1(15Z)/20:4(7E,9E,11Z,13E)-3OH(5S,6R,15S)); PC(24:1(15Z)/20:4(8Z,11Z,14Z,17Z)-2OH(5S,6R)); PC(24:1(15Z)/20:5(5Z,8Z,10E,14Z,17Z)-OH(12)); PC(24:1(15Z)/20:5(5Z,8Z,11Z,14Z,16E)-OH(18)); PC(24:1(15Z)/20:5(5Z,8Z,11Z,14Z,16E)-OH(18R)); PC(24:1(15Z)/20:5(6E,8Z,11Z,14Z,17Z)-OH(5)); PC(24:1(15Z)/20:5(7Z,9Z,11E,13E,17Z)-3OH(5,6,15)); PC(24:1(15Z)/22:5(4Z,7Z,10Z,13Z,19Z)-O(16,17)); PC(24:1(15Z)/22:6(4Z,7Z,10Z,12E,16Z,19Z)-OH(14)); PC(24:1(15Z)/22:6(4Z,7Z,10Z,13E,15E,19Z)-OH(17)); PC(24:1(15Z)/22:6(4Z,7Z,11E,13Z,15E,19Z)-2OH(10S,17)); PC(24:1(15Z)/22:6(4Z,8Z,10Z,13Z,16Z,19Z)-OH(7)); PC(24:1(15Z)/22:6(5Z,7Z,10Z,13Z,16Z,19Z)-OH(4)); PC(24:1(15Z)/22:6(5Z,8E,10Z,13Z,15E,19Z)-2OH(7S, 17S)); PC(24:1(15Z)/5-iso PGF2VI); PC(24:1(15Z)/6 keto-PGF1alpha); PC(24:1(15Z)/LTE4); PC(24:1(15Z)/PGD1); PC(24:1(15Z)/PGD2); PC(24:1(15Z)/PGE1); PC(24:1(15Z)/PGE2); PC(24:1(15Z)/PGF1alpha); PC(24:1(15Z)/PGF2alpha); PC(24:1(15Z)/PGJ2); PC(24:1(15Z)/TXB2); PC(2:0/18:1(12Z)-2OH(9,10)); PC(2:0/18:1(12Z)-O(9S,10R)); PC(2:0/18:1(9Z)-O(12,13)); PC(2:0/18:2(10E,12Z)+=O(9)); PC(2:0/18:2(9Z,11E)+=O(13)); PC(2:0/18:3(10,12,15)-OH(9)); PC(2:0/18:3(9,11,15)-OH(13)); PC(2:0/20:3(5Z,11Z,14Z)-O(8,9)); PC(2:0/20:3(5Z,8Z,11Z)-O(14R,15S)); PC(2:0/20:3(5Z,8Z,14Z)-O(11S,12R)); PC(2:0/20:3(6,8,11)-OH(5)); PC(2:0/20:3(8Z,11Z,14Z)-2OH(5,6)); PC(2:0/20:3(8Z,11Z,14Z)-O(5,6)); PC(2:0/20:4(5E,8Z,12Z,14Z)-OH(11R)); PC(2:0/20:4(5Z,7E,11Z,14Z)-OH(9)); PC(2:0/20:4(5Z,8Z,10E,14Z)-OH(12S)); PC(2:0/20:4(5Z,8Z,11Z,13E)+=O(15)); PC(2:0/20:4(5Z,8Z,11Z,13E)-OH(15S)); PC(2:0/20:4(5Z,8Z,11Z,14Z)-OH(16R)); PC(2:0/20:4(5Z,8Z,11Z,14Z)-OH(17)); PC(2:0/20:4(5Z,8Z,11Z,14Z)-OH(18R)); PC(2:0/20:4(5Z,8Z,11Z,14Z)-OH(19S)); PC(2:0/20:4(5Z,8Z,11Z,14Z)-OH(20)); PC(2:0/20:4(6E,8Z,11Z,13E)-2OH(5S,15S)); PC(2:0/20:4(6E,8Z,11Z,14Z)+=O(5)); PC(2:0/20:4(6E,8Z,11Z,14Z)-OH(5S)); PC(2:0/20:4(6Z,8E,10E,14Z)-2OH(5S,12R)); PC(2:0/20:4(7E,9E,11Z,13E)-3OH(5S,6R,15S)); PC(2:0/20:4(8Z,11Z,14Z,17Z)-2OH(5S,6R)); PC(2:0/20:5(5Z,8Z,10E,14Z,17Z)-OH(12)); PC(2:0/20:5(5Z,8Z,11Z,14Z,16E)-OH(18)); PC(2:0/20:5(5Z,8Z,11Z,14Z,16E)-OH(18R)); PC(2:0/20:5(6E,8Z,11Z,14Z,17Z)-OH(5)); PC(2:0/20:5(7Z,9Z,11E,13E,17Z)-3OH(5,6,15)); PC(2:0/22:5(4Z,7Z,10Z,13Z,19Z)-O(16,17)); PC(2:0/22:6(4Z,7Z,10Z,12E,16Z,19Z)-OH(14)); PC(2:0/22:6(4Z,7Z,10Z,13E,15E,19Z)-OH(17)); PC(2:0/22:6(4Z,7Z,11E,13Z,15E,19Z)-2OH(10S,17)); PC(2:0/22:6(4Z,8Z,10Z,13Z,16Z,19Z)-OH(7)); PC(2:0/22:6(5Z,7Z,10Z,13Z,16Z,19Z)-OH(4)); PC(2:0/22:6(5Z,8E,10Z,13Z,15E,19Z)-2OH(7S, 17S)); PC(2:0/5-iso PGF2VI); PC(2:0/6 keto-PGF1alpha); PC(2:0/LTE4); PC(2:0/PGD1); PC(2:0/PGD2); PC(2:0/PGE1); PC(2:0/PGE2); PC(2:0/PGF1alpha); PC(2:0/PGF2alpha); PC(2:0/PGJ2); PC(2:0/TXB2); PC(5-iso PGF2VI/14:0); PC(5-iso PGF2VI/14:1(9Z)); PC(5-iso PGF2VI/15:0); PC(5-iso PGF2VI/16:0); PC(5-iso PGF2VI/16:1(9Z)); PC(5-iso PGF2VI/17:0); PC(5-iso PGF2VI/18:0); PC(5-iso PGF2VI/18:1(11Z)); PC(5-iso PGF2VI/18:1(9Z)); PC(5-iso PGF2VI/18:2(9Z,12Z)); PC(5-iso PGF2VI/18:3(6Z,9Z,12Z)); PC(5-iso PGF2VI/18:3(9Z,12Z,15Z)); PC(5-iso PGF2VI/18:4(6Z,9Z,12Z,15Z)); PC(5-iso PGF2VI/20:0); PC(5-iso PGF2VI/20:1(11Z)); PC(5-iso PGF2VI/20:2(11Z,14Z)); PC(5-iso PGF2VI/20:3(5Z,8Z,11Z)); PC(5-iso PGF2VI/20:3(8Z,11Z,14Z)); PC(5-iso PGF2VI/20:4(5Z,8Z,11Z,14Z)); PC(5-iso PGF2VI/20:4(8Z,11Z,14Z,17Z)); PC(5-iso PGF2VI/20:5(5Z,8Z,11Z,14Z,17Z)); PC(5-iso PGF2VI/22:0); PC(5-iso PGF2VI/22:1(13Z)); PC(5-iso PGF2VI/22:2(13Z,16Z)); PC(5-iso PGF2VI/22:3(10Z,13Z,16Z)); PC(5-iso PGF2VI/22:4(7Z,10Z,13Z,16Z)); PC(5-iso PGF2VI/22:5(4Z,7Z,10Z,13Z,16Z)); PC(5-iso PGF2VI/22:5(7Z,10Z,13Z,16Z,19Z)); PC(5-iso PGF2VI/22:6(4Z,7Z,10Z,13Z,16Z,19Z)); PC(5-iso PGF2VI/24:0); PC(5-iso PGF2VI/24:1(15Z)); PC(5-iso PGF2VI/2:0); PC(5-iso PGF2VI/DiMe(11,3)); PC(5-iso PGF2VI/DiMe(11,5)); PC(5-iso PGF2VI/DiMe(13,5)); PC(5-iso PGF2VI/DiMe(9,3)); PC(5-iso PGF2VI/DiMe(9,5)); PC(5-iso PGF2VI/P-16:0); PC(5-iso PGF2VI/P-18:0); PC(5-iso PGF2VI/P-18:1(11Z)); PC(5-iso PGF2VI/P-18:1(9Z)); PC(6 keto-PGF1alpha/14:0); PC(6 keto-PGF1alpha/14:1(9Z)); PC(6 keto-PGF1alpha/15:0); PC(6 keto-PGF1alpha/16:0); PC(6 keto-PGF1alpha/16:1(9Z)); PC(6 keto-PGF1alpha/17:0); PC(6 keto-PGF1alpha/18:0); PC(6 keto-PGF1alpha/18:1(11Z)); PC(6 keto-PGF1alpha/18:1(9Z)); PC(6 keto-PGF1alpha/18:2(9Z,12Z)); PC(6 keto-PGF1alpha/18:3(6Z,9Z,12Z)); PC(6 keto-PGF1alpha/18:3(9Z,12Z,15Z)); PC(6 keto-PGF1alpha/18:4(6Z,9Z,12Z,15Z)); PC(6 keto-PGF1alpha/20:0); PC(6 keto-PGF1alpha/20:1(11Z)); PC(6 keto-PGF1alpha/20:2(11Z,14Z)); PC(6 keto-PGF1alpha/20:3(5Z,8Z,11Z)); PC(6 keto-PGF1alpha/20:3(8Z,11Z,14Z)); PC(6 keto-PGF1alpha/20:4(5Z,8Z,11Z,14Z)); PC(6 keto-PGF1alpha/20:4(8Z,11Z,14Z,17Z)); PC(6 keto-PGF1alpha/20:5(5Z,8Z,11Z,14Z,17Z)); PC(6 keto-PGF1alpha/22:0); PC(6 keto-PGF1alpha/22:1(13Z)); PC(6 keto-PGF1alpha/22:2(13Z,16Z)); PC(6 keto-PGF1alpha/22:3(10Z,13Z,16Z)); PC(6 keto-PGF1alpha/22:4(7Z,10Z,13Z,16Z)); PC(6 keto-PGF1alpha/22:5(4Z,7Z,10Z,13Z,16Z)); PC(6 keto-PGF1alpha/22:5(7Z,10Z,13Z,16Z,19Z)); PC(6 keto-PGF1alpha/22:6(4Z,7Z,10Z,13Z,16Z,19Z)); PC(6 keto-PGF1alpha/24:0); PC(6 keto-PGF1alpha/24:1(15Z)); PC(6 keto-PGF1alpha/2:0); PC(6 keto-PGF1alpha/DiMe(11,3)); PC(6 keto-PGF1alpha/DiMe(11,5)); PC(6 keto-PGF1alpha/DiMe(13,5)); PC(6 keto-PGF1alpha/DiMe(9,3)); PC(6 keto-PGF1alpha/DiMe(9,5)); PC(6 keto-PGF1alpha/P-16:0); PC(6 keto-PGF1alpha/P-18:0); PC(6 keto-PGF1alpha/P-18:1(11Z)); PC(6 keto-PGF1alpha/P-18:1(9Z)); PC(6:2(3E,5E)/14:2(11E,13E)); PC(DiMe(11,3)/18:1(12Z)-2OH(9,10)); PC(DiMe(11,3)/18:1(12Z)-O(9S,10R)); PC(DiMe(11,3)/18:1(9Z)-O(12,13)); PC(DiMe(11,3)/18:2(10E,12Z)+=O(9)); PC(DiMe(11,3)/18:2(9Z,11E)+=O(13)); PC(DiMe(11,3)/18:3(10,12,15)-OH(9)); PC(DiMe(11,3)/18:3(9,11,15)-OH(13)); PC(DiMe(11,3)/20:3(5Z,11Z,14Z)-O(8,9)); PC(DiMe(11,3)/20:3(5Z,8Z,11Z)-O(14R,15S)); PC(DiMe(11,3)/20:3(5Z,8Z,14Z)-O(11S,12R)); PC(DiMe(11,3)/20:3(6,8,11)-OH(5)); PC(DiMe(11,3)/20:3(8Z,11Z,14Z)-2OH(5,6)); PC(DiMe(11,3)/20:3(8Z,11Z,14Z)-O(5,6)); PC(DiMe(11,3)/20:4(5E,8Z,12Z,14Z)-OH(11R)); PC(DiMe(11,3)/20:4(5Z,7E,11Z,14Z)-OH(9)); PC(DiMe(11,3)/20:4(5Z,8Z,10E,14Z)-OH(12S)); PC(DiMe(11,3)/20:4(5Z,8Z,11Z,13E)+=O(15)); PC(DiMe(11,3)/20:4(5Z,8Z,11Z,13E)-OH(15S)); PC(DiMe(11,3)/20:4(5Z,8Z,11Z,14Z)-OH(16R)); PC(DiMe(11,3)/20:4(5Z,8Z,11Z,14Z)-OH(17)); PC(DiMe(11,3)/20:4(5Z,8Z,11Z,14Z)-OH(18R)); PC(DiMe(11,3)/20:4(5Z,8Z,11Z,14Z)-OH(19S)); PC(DiMe(11,3)/20:4(5Z,8Z,11Z,14Z)-OH(20)); PC(DiMe(11,3)/20:4(6E,8Z,11Z,13E)-2OH(5S,15S)); PC(DiMe(11,3)/20:4(6E,8Z,11Z,14Z)+=O(5)); PC(DiMe(11,3)/20:4(6E,8Z,11Z,14Z)-OH(5S)); PC(DiMe(11,3)/20:4(6Z,8E,10E,14Z)-2OH(5S,12R)); PC(DiMe(11,3)/20:4(7E,9E,11Z,13E)-3OH(5S,6R,15S)); PC(DiMe(11,3)/20:4(8Z,11Z,14Z,17Z)-2OH(5S,6R)); PC(DiMe(11,3)/20:5(5Z,8Z,10E,14Z,17Z)-OH(12)); PC(DiMe(11,3)/20:5(5Z,8Z,11Z,14Z,16E)-OH(18)); PC(DiMe(11,3)/20:5(5Z,8Z,11Z,14Z,16E)-OH(18R)); PC(DiMe(11,3)/20:5(6E,8Z,11Z,14Z,17Z)-OH(5)); PC(DiMe(11,3)/20:5(7Z,9Z,11E,13E,17Z)-3OH(5,6,15)); PC(DiMe(11,3)/22:5(4Z,7Z,10Z,13Z,19Z)-O(16,17)); PC(DiMe(11,3)/22:6(4Z,7Z,10Z,12E,16Z,19Z)-OH(14)); PC(DiMe(11,3)/22:6(4Z,7Z,10Z,13E,15E,19Z)-OH(17)); PC(DiMe(11,3)/22:6(4Z,7Z,11E,13Z,15E,19Z)-2OH(10S,17)); PC(DiMe(11,3)/22:6(4Z,8Z,10Z,13Z,16Z,19Z)-OH(7)); PC(DiMe(11,3)/22:6(5Z,7Z,10Z,13Z,16Z,19Z)-OH(4)); PC(DiMe(11,3)/22:6(5Z,8E,10Z,13Z,15E,19Z)-2OH(7S, 17S)); PC(DiMe(11,3)/5-iso PGF2VI); PC(DiMe(11,3)/6 keto-PGF1alpha); PC(DiMe(11,3)/DiMe(11,3)); PC(DiMe(11,3)/DiMe(11,5)); PC(DiMe(11,3)/DiMe(13,5)); PC(DiMe(11,3)/DiMe(9,3)); PC(DiMe(11,3)/DiMe(9,5)); PC(DiMe(11,3)/LTE4); PC(DiMe(11,3)/MonoMe(11,3)); PC(DiMe(11,3)/MonoMe(11,5)); PC(DiMe(11,3)/MonoMe(13,5)); PC(DiMe(11,3)/MonoMe(9,5)); PC(DiMe(11,3)/PGD1); PC(DiMe(11,3)/PGD2); PC(DiMe(11,3)/PGE1); PC(DiMe(11,3)/PGE2); PC(DiMe(11,3)/PGF1alpha); PC(DiMe(11,3)/PGF2alpha); PC(DiMe(11,3)/PGJ2); PC(DiMe(11,3)/TXB2); PC(DiMe(11,5)/18:1(12Z)-2OH(9,10)); PC(DiMe(11,5)/18:1(12Z)-O(9S,10R)); PC(DiMe(11,5)/18:1(9Z)-O(12,13)); PC(DiMe(11,5)/18:2(10E,12Z)+=O(9)); PC(DiMe(11,5)/18:2(9Z,11E)+=O(13)); PC(DiMe(11,5)/18:3(10,12,15)-OH(9)); PC(DiMe(11,5)/18:3(9,11,15)-OH(13)); PC(DiMe(11,5)/20:3(5Z,11Z,14Z)-O(8,9)); PC(DiMe(11,5)/20:3(5Z,8Z,11Z)-O(14R,15S)); PC(DiMe(11,5)/20:3(5Z,8Z,14Z)-O(11S,12R)); PC(DiMe(11,5)/20:3(6,8,11)-OH(5)); PC(DiMe(11,5)/20:3(8Z,11Z,14Z)-2OH(5,6)); PC(DiMe(11,5)/20:3(8Z,11Z,14Z)-O(5,6)); PC(DiMe(11,5)/20:4(5E,8Z,12Z,14Z)-OH(11R)); PC(DiMe(11,5)/20:4(5Z,7E,11Z,14Z)-OH(9)); PC(DiMe(11,5)/20:4(5Z,8Z,10E,14Z)-OH(12S)); PC(DiMe(11,5)/20:4(5Z,8Z,11Z,13E)+=O(15)); PC(DiMe(11,5)/20:4(5Z,8Z,11Z,13E)-OH(15S)); PC(DiMe(11,5)/20:4(5Z,8Z,11Z,14Z)-OH(16R)); PC(DiMe(11,5)/20:4(5Z,8Z,11Z,14Z)-OH(17)); PC(DiMe(11,5)/20:4(5Z,8Z,11Z,14Z)-OH(18R)); PC(DiMe(11,5)/20:4(5Z,8Z,11Z,14Z)-OH(19S)); PC(DiMe(11,5)/20:4(5Z,8Z,11Z,14Z)-OH(20)); PC(DiMe(11,5)/20:4(6E,8Z,11Z,13E)-2OH(5S,15S)); PC(DiMe(11,5)/20:4(6E,8Z,11Z,14Z)+=O(5)); PC(DiMe(11,5)/20:4(6E,8Z,11Z,14Z)-OH(5S)); PC(DiMe(11,5)/20:4(6Z,8E,10E,14Z)-2OH(5S,12R)); PC(DiMe(11,5)/20:4(7E,9E,11Z,13E)-3OH(5S,6R,15S)); PC(DiMe(11,5)/20:4(8Z,11Z,14Z,17Z)-2OH(5S,6R)); PC(DiMe(11,5)/20:5(5Z,8Z,10E,14Z,17Z)-OH(12)); PC(DiMe(11,5)/20:5(5Z,8Z,11Z,14Z,16E)-OH(18)); PC(DiMe(11,5)/20:5(5Z,8Z,11Z,14Z,16E)-OH(18R)); PC(DiMe(11,5)/20:5(6E,8Z,11Z,14Z,17Z)-OH(5)); PC(DiMe(11,5)/20:5(7Z,9Z,11E,13E,17Z)-3OH(5,6,15)); PC(DiMe(11,5)/22:5(4Z,7Z,10Z,13Z,19Z)-O(16,17)); PC(DiMe(11,5)/22:6(4Z,7Z,10Z,12E,16Z,19Z)-OH(14)); PC(DiMe(11,5)/22:6(4Z,7Z,10Z,13E,15E,19Z)-OH(17)); PC(DiMe(11,5)/22:6(4Z,7Z,11E,13Z,15E,19Z)-2OH(10S,17)); PC(DiMe(11,5)/22:6(4Z,8Z,10Z,13Z,16Z,19Z)-OH(7)); PC(DiMe(11,5)/22:6(5Z,7Z,10Z,13Z,16Z,19Z)-OH(4)); PC(DiMe(11,5)/22:6(5Z,8E,10Z,13Z,15E,19Z)-2OH(7S, 17S)); PC(DiMe(11,5)/5-iso PGF2VI); PC(DiMe(11,5)/6 keto-PGF1alpha); PC(DiMe(11,5)/DiMe(11,3)); PC(DiMe(11,5)/DiMe(11,5)); PC(DiMe(11,5)/DiMe(13,5)); PC(DiMe(11,5)/DiMe(9,3)); PC(DiMe(11,5)/DiMe(9,5)); PC(DiMe(11,5)/LTE4); PC(DiMe(11,5)/MonoMe(11,3)); PC(DiMe(11,5)/MonoMe(11,5)); PC(DiMe(11,5)/MonoMe(13,5)); PC(DiMe(11,5)/MonoMe(9,5)); PC(DiMe(11,5)/PGD1); PC(DiMe(11,5)/PGD2); PC(DiMe(11,5)/PGE1); PC(DiMe(11,5)/PGE2); PC(DiMe(11,5)/PGF1alpha); PC(DiMe(11,5)/PGF2alpha); PC(DiMe(11,5)/PGJ2); PC(DiMe(11,5)/TXB2); PC(DiMe(13,5)/18:1(12Z)-2OH(9,10)); PC(DiMe(13,5)/18:1(12Z)-O(9S,10R)); PC(DiMe(13,5)/18:1(9Z)-O(12,13)); PC(DiMe(13,5)/18:2(10E,12Z)+=O(9)); PC(DiMe(13,5)/18:2(9Z,11E)+=O(13)); PC(DiMe(13,5)/18:3(10,12,15)-OH(9)); PC(DiMe(13,5)/18:3(9,11,15)-OH(13)); PC(DiMe(13,5)/20:3(5Z,11Z,14Z)-O(8,9)); PC(DiMe(13,5)/20:3(5Z,8Z,11Z)-O(14R,15S)); PC(DiMe(13,5)/20:3(5Z,8Z,14Z)-O(11S,12R)); PC(DiMe(13,5)/20:3(6,8,11)-OH(5)); PC(DiMe(13,5)/20:3(8Z,11Z,14Z)-2OH(5,6)); PC(DiMe(13,5)/20:3(8Z,11Z,14Z)-O(5,6)); PC(DiMe(13,5)/20:4(5E,8Z,12Z,14Z)-OH(11R)); PC(DiMe(13,5)/20:4(5Z,7E,11Z,14Z)-OH(9)); PC(DiMe(13,5)/20:4(5Z,8Z,10E,14Z)-OH(12S)); PC(DiMe(13,5)/20:4(5Z,8Z,11Z,13E)+=O(15)); PC(DiMe(13,5)/20:4(5Z,8Z,11Z,13E)-OH(15S)); PC(DiMe(13,5)/20:4(5Z,8Z,11Z,14Z)-OH(16R)); PC(DiMe(13,5)/20:4(5Z,8Z,11Z,14Z)-OH(17)); PC(DiMe(13,5)/20:4(5Z,8Z,11Z,14Z)-OH(18R)); PC(DiMe(13,5)/20:4(5Z,8Z,11Z,14Z)-OH(19S))

Protein: Probable phospholipid-transporting ATPase IF (gene ATP11B, UniProt Q9Y2G3, HMDBP01485, locus 3q27); also called ATPase IR, ATPase class VI type 11B (part 10 of 22)